De Novo Triacylglycerol Biosynthesis TG(18:3(6Z,9Z,12Z)/20:3(8Z,11Z,14Z)/20:5(5Z,8Z,11Z,14Z,17Z)) (SMP0033349, PW034251)

Organism: Homo sapiens
Category: Metabolite Pathway / Metabolic

Description:
A triglyceride (TG, triacylglycerol, TAG, or triacylglyceride) is an ester derived from glycerol and three fatty acids. Triglycerides are the main constituents of body fat in humans and other animals, as well as vegetable fat. They are also present in the blood to enable the bidirectional transference of adipose fat and blood glucose from the liver, and are a major component of human skin oils. (Wikipedia) De novo biosynthesis of triglycerides is also known as the phosphatidic acid pathway, and it is mainly associated with the liver and adipose tissue. All membrane-localized enzymes are coloured dark green in the image. First, dihydroxyacetone phosphate (or glycerone phosphate) from glycolysis is used by the cytosolic enzyme glycerol-3-phosphate dehydrogenase [NAD(+)] to synthesize sn-glycerol 3-phosphate. Second, the mitochondrial outer membrane enzyme glycerol-3-phosphate acyltransferase esterifies an acyl-group to the sn-1 position of sn-glycerol 3-phosphate to form 1-acyl-sn-glycerol 3-phosphate (lysophosphatidic acid or LPA). The next three steps are localized to the endoplasmic reticulum membrane. The enzyme 1-acyl-sn-glycerol-3-phosphate acyltransferase converts LPA into phosphatidic acid (1,2-diacyl-sn-glycerol 3-phosphate) by esterifying an acyl-group to the sn-2 position of the glycerol backbone. Next, magnesium-dependent phosphatidate phosphatase catalyzes the conversion of phosphatidic acid into diacylglycerol. Last, the enzyme diacylglycerol O-acyltransferase synthesizes triacylglycerol from diacylglycerol and a fatty acyl-CoA.

Proteins:
Glycerol-3-phosphate acyltransferase 1, mitochondrial (GPAM, Q9HCL2); Glycerol-3-phosphate dehydrogenase [NAD(+)], cytoplasmic (GPD1, P21695); 1-acyl-sn-glycerol-3-phosphate acyltransferase alpha (AGPAT1, Q99943); Diacylglycerol O-acyltransferase 1 (DGAT1, O75907); Phosphatidate phosphatase LPIN1 (LPIN1, Q14693)

Metabolites:
Coenzyme A; DG(18:3(6Z,9Z,12Z)/20:3(8Z,11Z,14Z)/0:0); Dihomo-gamma-Linolenoyl-CoA; Dihydroxyacetone phosphate; Eicosapentaenoyl-CoA; Glycerol 3-phosphate; Hydrogen Ion; LPA(18:3(6Z,9Z,12Z)/0:0); NAD; NADH; PA(18:3(6Z,9Z,12Z)/20:3(8Z,11Z,14Z)); Phosphate; TG(18:3(6Z,9Z,12Z)/20:3(8Z,11Z,14Z)/20:5(5Z,8Z,11Z,14Z,17Z)); Water; gamma-Linolenoyl-CoA

Reactions:
1. NADH + Dihydroxyacetone phosphate + Hydrogen Ion => NAD + Glycerol 3-phosphate; catalysed by Glycerol-3-phosphate dehydrogenase [NAD(+)], cytoplasmic (GPD1)
2. gamma-Linolenoyl-CoA + Glycerol 3-phosphate => Coenzyme A + LPA(18:3(6Z,9Z,12Z)/0:0); catalysed by Glycerol-3-phosphate acyltransferase 1, mitochondrial (GPAM)
3. Dihomo-gamma-Linolenoyl-CoA + LPA(18:3(6Z,9Z,12Z)/0:0) => Coenzyme A + PA(18:3(6Z,9Z,12Z)/20:3(8Z,11Z,14Z)); catalysed by 1-acyl-sn-glycerol-3-phosphate acyltransferase alpha (AGPAT1)
4. PA(18:3(6Z,9Z,12Z)/20:3(8Z,11Z,14Z)) + Water => DG(18:3(6Z,9Z,12Z)/20:3(8Z,11Z,14Z)/0:0) + Phosphate; catalysed by Phosphatidate phosphatase LPIN1 (LPIN1)
5. Eicosapentaenoyl-CoA + DG(18:3(6Z,9Z,12Z)/20:3(8Z,11Z,14Z)/0:0) => Coenzyme A + TG(18:3(6Z,9Z,12Z)/20:3(8Z,11Z,14Z)/20:5(5Z,8Z,11Z,14Z,17Z)); catalysed by Diacylglycerol O-acyltransferase 1 (DGAT1)

Linked pathways:
Glycolysis via Dihydroxyacetone phosphate

References:
PMID 18238778, PMID 21873652, PMID 16214399, PMID 8944226, PMID 24549054, PMID 7772607, PMID 14702039, PMID 17974005